A KEGG organism pathway
Organism: Pseudomonas fortuita (Prokaryotes > Bacteria > other Gammaproteobacteria > Pseudomonas) (part 3 of 3)
The steps and any description are KEGG's general ones. This genome's genes are matched to them by orthology.

## Further reactions
- L-Glutamate 5-semialdehyde <=> L-Glutamyl 5-phosphate. L-Glutamate 5-semialdehyde + Orthophosphate + NADP+ <=> L-Glutamyl 5-phosphate + NADPH + H+ (R03313, EC 1.2.1.41). Catalysed by glutamate-5-semialdehyde dehydrogenase: OZ911_25710.
- N-Acetyl-L-glutamate 5-semialdehyde <=> N-Acetyl-L-glutamate 5-phosphate. N-Acetyl-L-glutamate 5-semialdehyde + Orthophosphate + NADP+ <=> N-Acetyl-L-glutamate 5-phosphate + NADPH + H+ (R03443, EC 1.2.1.38). Catalysed by N-acetyl-gamma-glutamyl-phosphate reductase: argC (OZ911_02345), argC (OZ911_16335).
- L-Ornithine <=> Putrescine. L-Ornithine <=> Putrescine + CO2 (R00670, EC 4.1.1.17). Catalysed by ornithine decarboxylase: OZ911_04440.
- L-Ornithine <=> L-Proline. L-Ornithine <=> L-Proline + Ammonia (R00671, EC 4.3.1.12). Catalysed by ornithine cyclodeaminase: OZ911_15825.
- sn-Glycerol 3-phosphate <=> Glycerone phosphate. sn-Glycerol 3-phosphate + NAD+ <=> Glycerone phosphate + NADH + H+ (R00842, EC 1.1.1.94). Catalysed by glycerol-3-phosphate dehydrogenase (NAD(P)+): OZ911_19885.
- sn-Glycerol 3-phosphate <=> Glycerone phosphate. sn-Glycerol 3-phosphate + NADP+ <=> Glycerone phosphate + NADPH + H+ (R00844, EC 1.1.1.94). Catalysed by glycerol-3-phosphate dehydrogenase (NAD(P)+): OZ911_19885.
- sn-Glycerol 3-phosphate <=> Glycerone phosphate. sn-Glycerol 3-phosphate + FAD <=> Glycerone phosphate + FADH2 (R00848, EC 1.1.5.3). Catalysed by glycerol-3-phosphate dehydrogenase: glpD (OZ911_22795).
- sn-Glycerol 3-phosphate <=> 1-Acyl-sn-glycerol 3-phosphate. sn-Glycerol 3-phosphate + Acyl-CoA <=> 1-Acyl-sn-glycerol 3-phosphate + CoA (R00851, EC 2.3.1.15). Catalysed by glycerol-3-phosphate O-acyltransferase: plsB (OZ911_05515).
- sn-Glycerol 3-phosphate <=> 1-Acyl-sn-glycerol 3-phosphate. Acyl phosphate + sn-Glycerol 3-phosphate <=> 1-Acyl-sn-glycerol 3-phosphate + Orthophosphate (R12241, EC 2.3.1.275). Catalysed by acyl phosphate:glycerol-3-phosphate acyltransferase: plsY (OZ911_02145).
- D-Ribulose 5-phosphate <=> D-Xylulose 5-phosphate (R01529, EC 5.1.3.1). Catalysed by ribulose-phosphate 3-epimerase: rpe (OZ911_02265).
- 2-Polyprenyl-6-methoxyphenol <=> 2-Polyprenyl-6-methoxy-1,4-benzoquinone. 2-Polyprenyl-6-methoxyphenol + Oxygen <=> 2-Polyprenyl-6-methoxy-1,4-benzoquinone + H2O (R08773, EC 1.14.13.-). Catalysed by 2-octaprenyl-6-methoxyphenol hydroxylase: ubiH.
- 2-Polyprenyl-6-methoxy-1,4-benzoquinone <=> 2-Polyprenyl-3-methyl-6-methoxy-1,4-benzoquinone. 2-Polyprenyl-6-methoxy-1,4-benzoquinone + S-Adenosyl-L-methionine <=> 2-Polyprenyl-3-methyl-6-methoxy-1,4-benzoquinone + S-Adenosyl-L-homocysteine (R08774). Catalysed by demethylmenaquinone methyltransferase / 2-methoxy-6-polyprenyl-1,4-benzoquinol methylase: ubiE.
- 2-Polyprenyl-3-methyl-6-methoxy-1,4-benzoquinone <=> 2-Polyprenyl-3-methyl-5-hydroxy-6-methoxy-1,4-benzoquinone. 2-Polyprenyl-3-methyl-6-methoxy-1,4-benzoquinone + Reduced acceptor + Oxygen <=> 2-Polyprenyl-3-methyl-5-hydroxy-6-methoxy-1,4-benzoquinone + Acceptor + H2O (R08775, EC 1.14.13.-). Catalysed by 3-demethoxyubiquinol 3-hydroxylase: coq7.
- D-Fructose 1,6-bisphosphate <=> Glycerone phosphate + D-Glyceraldehyde 3-phosphate (R01068, EC 4.1.2.13). Catalysed by fructose-bisphosphate aldolase, class II: fba (OZ911_26455).
- D-Glyceraldehyde 3-phosphate <=> Glycerone phosphate (R01015, EC 5.3.1.1). Catalysed by triosephosphate isomerase (TIM): tpiA (OZ911_24810).
- D-Glyceraldehyde 3-phosphate <=> 3-Phospho-D-glyceroyl phosphate. D-Glyceraldehyde 3-phosphate + Orthophosphate + NAD+ <=> 3-Phospho-D-glyceroyl phosphate + NADH + H+ (R01061, EC 1.2.1.12). Catalysed by glyceraldehyde 3-phosphate dehydrogenase (phosphorylating): gap (OZ911_04955), OZ911_08140.
- D-Glyceraldehyde 3-phosphate + D-Fructose 6-phosphate <=> D-Erythrose 4-phosphate + D-Xylulose 5-phosphate. D-Fructose 6-phosphate + D-Glyceraldehyde 3-phosphate <=> D-Erythrose 4-phosphate + D-Xylulose 5-phosphate (R01067, EC 2.2.1.1). Catalysed by transketolase: tkt (OZ911_26480).
- D-Glyceraldehyde 3-phosphate + Sedoheptulose 7-phosphate <=> D-Xylulose 5-phosphate + D-Ribose 5-phosphate. Sedoheptulose 7-phosphate + D-Glyceraldehyde 3-phosphate <=> D-Ribose 5-phosphate + D-Xylulose 5-phosphate (R01641, EC 2.2.1.1). Catalysed by transketolase: tkt.
- D-Ribose 5-phosphate <=> 5-Phospho-alpha-D-ribose 1-diphosphate. ATP + D-Ribose 5-phosphate <=> AMP + 5-Phospho-alpha-D-ribose 1-diphosphate (R01049, EC 2.7.6.1). Catalysed by ribose-phosphate pyrophosphokinase: OZ911_03755.
- D-Ribose 5-phosphate <=> D-Ribulose 5-phosphate (R01056, EC 5.3.1.6). Catalysed by ribose 5-phosphate isomerase A: rpiA (OZ911_27495).
- D-Glyceraldehyde 3-phosphate + Sedoheptulose 7-phosphate <=> D-Erythrose 4-phosphate + D-Fructose 6-phosphate. Sedoheptulose 7-phosphate + D-Glyceraldehyde 3-phosphate <=> D-Erythrose 4-phosphate + D-Fructose 6-phosphate (R08575, EC 2.2.1.2). Catalysed by transaldolase: tal (OZ911_08235).
- D-Fructose 6-phosphate <=> D-Fructose 1,6-bisphosphate. D-Fructose 1,6-bisphosphate + H2O <=> D-Fructose 6-phosphate + Orthophosphate (R00762, EC 3.1.3.11). Catalysed by fructose-1,6-bisphosphatase I: OZ911_26865.
- 2-Oxoadipate <=> Glutaryl-CoA. 2-Oxoadipate + CoA + NAD+ <=> Glutaryl-CoA + CO2 + NADH + H+ (R01933, EC 1.2.1.-). Catalysed by dihydrolipoyl dehydrogenase: lpdA; 2-oxoglutarate dehydrogenase E2 component (dihydrolipoamide succinyltransferase): odhB.
- Glutaryl-CoA <=> Crotonoyl-CoA. Glutaryl-CoA + Electron-transferring flavoprotein <=> Crotonoyl-CoA + Reduced electron-transferring flavoprotein + CO2 (R02488, EC 1.3.8.6). Catalysed by glutaryl-CoA dehydrogenase: OZ911_00805.
- Indole <=> L-Tryptophan. L-Serine + Indole <=> L-Tryptophan + H2O (R00674, EC 4.2.1.20). Catalysed by tryptophan synthase alpha chain: trpA; tryptophan synthase beta chain: trpB.
- Shikimate <=> 3-Dehydroshikimate. Shikimate + PQQ <=> 3-Dehydroshikimate + PQQH2 (R02415, EC 1.1.5.8). Catalysed by quinate dehydrogenase (quinone): OZ911_16005.
- L-Arginine <=> L-Citrulline. L-Arginine + H2O <=> L-Citrulline + Ammonia (R00552, EC 3.5.3.6). Catalysed by arginine deiminase: arcA (OZ911_04910).
- L-Arginine <=> Agmatine. L-Arginine <=> Agmatine + CO2 (R00566, EC 4.1.1.19). Catalysed by arginine decarboxylase: OZ911_19745; arginine decarboxylase: speA (OZ911_03060).
- Agmatine <=> Putrescine. Agmatine + H2O <=> Putrescine + Urea (R01157, EC 3.5.3.11). Catalysed by agmatinase: speB (OZ911_09185), speB (OZ911_11395).
- Agmatine <=> N-Carbamoylputrescine. Agmatine + H2O <=> N-Carbamoylputrescine + Ammonia (R01416, EC 3.5.3.12). Catalysed by agmatine deiminase: aguA (OZ911_01420), OZ911_24310, OZ911_24325.
- Prephenate <=> 3-(4-Hydroxyphenyl)pyruvate. Prephenate + NAD+ <=> 3-(4-Hydroxyphenyl)pyruvate + CO2 + NADH + H+ (R01728, EC 1.3.1.12). Catalysed by cyclohexadieny/prephenate dehydrogenase / 3-phosphoshikimate 1-carboxyvinyltransferase: OZ911_06435.
- Isocitrate <=> Oxalosuccinate. Isocitrate + NADP+ <=> Oxalosuccinate + NADPH + H+ (R01899, EC 1.1.1.42). Catalysed by isocitrate dehydrogenase: icd (OZ911_19170), OZ911_19175.
- Oxalosuccinate <=> 2-Oxoglutarate. Oxalosuccinate <=> 2-Oxoglutarate + CO2 (R00268, EC 1.1.1.42). Catalysed by isocitrate dehydrogenase: icd, OZ911_19175.
- (S)-Malate <=> Oxaloacetate. (S)-Malate + Quinone <=> Oxaloacetate + Hydroquinone (R00361, EC 1.1.5.4). Catalysed by malate dehydrogenase (quinone): mqo (OZ911_03870), mqo (OZ911_13300), mqo (OZ911_21830).
- (S)-Malate <=> Fumarate. (S)-Malate <=> Fumarate + H2O (R01082, EC 4.2.1.2). Catalysed by fumarate hydratase, class I: OZ911_23385; fumarate hydratase, class II: OZ911_04655, OZ911_06360.
- D-Glucose 1-phosphate <=> alpha-D-Glucose 6-phosphate (R00959, EC 5.4.2.2). Catalysed by phosphoglucomutase: pgm (OZ911_16075); phosphomannomutase / phosphoglucomutase: OZ911_06475.
- alpha-D-Glucose 6-phosphate <=> beta-D-Glucose 6-phosphate (R02739, EC 5.1.3.15, 5.3.1.9). Catalysed by glucose-6-phosphate 1-epimerase: OZ911_28420; glucose-6-phosphate isomerase: pgi (OZ911_06650), pgi (OZ911_24725).
- beta-D-Glucose 6-phosphate <=> D-Glucono-1,5-lactone 6-phosphate. beta-D-Glucose 6-phosphate + NADP+ <=> D-Glucono-1,5-lactone 6-phosphate + NADPH + H+ (R02736, EC 1.1.1.363, 1.1.1.49). Catalysed by glucose-6-phosphate 1-dehydrogenase: zwf (OZ911_05020), zwf (OZ911_19310), zwf (OZ911_28515).
- D-Glucono-1,5-lactone 6-phosphate <=> 6-Phospho-D-gluconate. D-Glucono-1,5-lactone 6-phosphate + H2O <=> 6-Phospho-D-gluconate (R02035, EC 3.1.1.31). Catalysed by 6-phosphogluconolactonase: pgl (OZ911_05025); 6-phosphogluconolactonase: OZ911_07595, OZ911_12645.
- 6-Phospho-D-gluconate <=> D-Ribulose 5-phosphate. 6-Phospho-D-gluconate + NADP+ <=> D-Ribulose 5-phosphate + CO2 + NADPH + H+ (R01528, EC 1.1.1.44). Catalysed by 6-phosphogluconate dehydrogenase: gnd (OZ911_19315).
- 6-Phospho-D-gluconate <=> D-Ribulose 5-phosphate. 6-Phospho-D-gluconate + NAD+ <=> D-Ribulose 5-phosphate + CO2 + NADH + H+ (R10221, EC 1.1.1.343). Catalysed by 6-phosphogluconate dehydrogenase: gnd.
- beta-D-Glucose 6-phosphate <=> D-Glucono-1,5-lactone 6-phosphate. beta-D-Glucose 6-phosphate + NAD+ <=> D-Glucono-1,5-lactone 6-phosphate + NADH + H+ (R10907, EC 1.1.1.363). Catalysed by glucose-6-phosphate 1-dehydrogenase: zwf.
- alpha-D-Glucose 6-phosphate <=> beta-D-Fructose 6-phosphate (R02740, EC 5.3.1.9). Catalysed by glucose-6-phosphate isomerase: pgi.
- alpha-D-Glucose 6-phosphate <=> D-Fructose 6-phosphate (R13199, EC 5.3.1.9). Catalysed by glucose-6-phosphate isomerase: pgi.
- D-Glucose 1-phosphate <=> D-Glucose 6-phosphate (R08639, EC 5.4.2.2). Catalysed by phosphoglucomutase: pgm; phosphomannomutase / phosphoglucomutase: OZ911_06475.
- D-Glucose 6-phosphate <=> D-Glucose. ATP + D-Glucose <=> ADP + D-Glucose 6-phosphate (R00299, EC 2.7.1.2). Catalysed by glucokinase: OZ911_04965.
- D-Gluconic acid <=> 6-Phospho-D-gluconate. ATP + D-Gluconic acid <=> ADP + 6-Phospho-D-gluconate (R01737, EC 2.7.1.12). Catalysed by gluconokinase: OZ911_13605.
- D-Glucose <=> D-Glucono-1,5-lactone. D-Glucose + Ubiquinone <=> D-Glucono-1,5-lactone + Ubiquinol (R06620, EC 1.1.5.2). Catalysed by quinoprotein glucose dehydrogenase: OZ911_22905.
- D-Glucose 6-phosphate <=> D-Fructose 6-phosphate (R00771, EC 5.3.1.9). Catalysed by glucose-6-phosphate isomerase: pgi.
- 1D-myo-Inositol 3-phosphate <=> myo-Inositol. 1D-myo-Inositol 3-phosphate + H2O <=> myo-Inositol + Orthophosphate (R01187, EC 3.1.3.25). Catalysed by myo-inositol-1(or 4)-monophosphatase: suhB (OZ911_04305).
- Starch <=> D-Glucose 1-phosphate. Starch + Orthophosphate <=> Amylose + D-Glucose 1-phosphate (R02111, EC 2.4.1.1). Catalysed by glycogen phosphorylase: OZ911_26870; 4-alpha-glucanotransferase: malQ (OZ911_19340).
- Starch <=> Maltose + Dextrin. Starch <=> Dextrin + Maltose (R02112, EC 3.2.1.1). Catalysed by maltose alpha-D-glucosyltransferase / alpha-amylase: treS (OZ911_19375).
- Maltodextrin <=> Maltose. Maltodextrin + H2O <=> Maltose (R11262, EC 3.2.1.1). Catalysed by maltose alpha-D-glucosyltransferase / alpha-amylase: treS.
- L-Homoserine <=> O-Succinyl-L-homoserine. Succinyl-CoA + L-Homoserine <=> CoA + O-Succinyl-L-homoserine (R01777, EC 2.3.1.46). Catalysed by homoserine O-acetyltransferase/O-succinyltransferase: OZ911_27135.
- Succinate <=> Succinyl-CoA. ATP + Succinate + CoA <=> ADP + Orthophosphate + Succinyl-CoA (R00405, EC 6.2.1.5). Catalysed by succinyl-CoA synthetase alpha subunit: sucD (OZ911_19960); succinyl-CoA synthetase beta subunit: sucC (OZ911_19965).
- Succinate <=> Fumarate. Quinone + Succinate <=> Hydroquinone + Fumarate (R02164, EC 1.3.5.1). Catalysed by succinate dehydrogenase flavoprotein subunit: sdhA (OZ911_19990); succinate dehydrogenase iron-sulfur subunit: OZ911_19985; succinate dehydrogenase cytochrome b subunit: sdhC (OZ911_20000); succinate dehydrogenase membrane anchor subunit: sdhD (OZ911_19995).
- Succinate <=> Succinyl-CoA. Succinyl-CoA + Acetate <=> Acetyl-CoA + Succinate (R10343, EC 2.8.3.18). Catalysed by succinyl-CoA:acetate CoA-transferase: OZ911_00780.
- L-Threonine <=> Glycine. L-Threonine <=> Glycine + Acetaldehyde (R00751, EC 4.1.2.48). Catalysed by threonine aldolase: OZ911_01715.
- L-Threonine <=> 2-Oxobutanoate. L-Threonine <=> 2-Oxobutanoate + Ammonia (R00996, EC 4.3.1.19). Catalysed by threonine dehydratase: OZ911_14785, ilvA; L-serine/L-threonine ammonia-lyase: OZ911_13345.
- Links Echinenone and 3'-Hydroxyechinenone. Echinenone + 2 Reduced ferredoxin + H+ + Oxygen <=> 3'-Hydroxyechinenone + 2 Oxidized ferredoxin + H2O (R07561, EC 1.14.15.24). Catalysed by beta-carotene 3-hydroxylase: OZ911_14710.
- Links 3'-Hydroxyechinenone and Adonixanthin. 3'-Hydroxyechinenone + 2 Reduced ferredoxin + H+ + Oxygen <=> Adonixanthin + 2 Oxidized ferredoxin + H2O (R07569, EC 1.14.15.24). Catalysed by beta-carotene 3-hydroxylase: OZ911_14710.
- Echinenone <=> 3-Hydroxyechinenone. Echinenone + 2 Reduced ferredoxin + H+ + Oxygen <=> 3-Hydroxyechinenone + 2 Oxidized ferredoxin + H2O (R07562, EC 1.14.15.24). Catalysed by beta-carotene 3-hydroxylase: OZ911_14710.
- 3-Hydroxyechinenone <=> Adonixanthin. 3-Hydroxyechinenone + 2 Reduced ferredoxin + H+ + Oxygen <=> Adonixanthin + 2 Oxidized ferredoxin + H2O (R07570, EC 1.14.15.24). Catalysed by beta-carotene 3-hydroxylase: OZ911_14710.
- Penicillin <=> 6-Aminopenicillanate. Penicillin + H2O <=> Carboxylate + 6-Aminopenicillanate (R02170, EC 3.5.1.11). Catalysed by penicillin G amidase: OZ911_27565.
- Fe-coproporphyrin III <=> Coproporphyrin III. Fe-coproporphyrin III + 2 H+ <=> Coproporphyrin III + Fe2+ (R11329, EC 4.99.1.9). Catalysed by protoporphyrin/coproporphyrin ferrochelatase: hemH.
- Aminofructose 6-phosphate <=> Iminoerythrose 4-phosphate. Aminofructose 6-phosphate + D-Ribose 5-phosphate <=> Iminoerythrose 4-phosphate + Sedoheptulose 7-phosphate (R06590, EC 2.2.1.1). Catalysed by transketolase: tkt.
- AMP <=> ADP. ATP + AMP <=> 2 ADP (R00127, EC 2.7.4.3). Catalysed by adenylate kinase: adk (OZ911_05450).
- IMP <=> 1-(5'-Phosphoribosyl)-5-formamido-4-imidazolecarboxamide. IMP + H2O <=> 1-(5'-Phosphoribosyl)-5-formamido-4-imidazolecarboxamide (R01127, EC 3.5.4.10). Catalysed by phosphoribosylaminoimidazolecarboxamide formyltransferase / IMP cyclohydrolase: purH (OZ911_25765).
- IMP <=> Xanthosine 5'-phosphate. IMP + NAD+ + H2O <=> Xanthosine 5'-phosphate + NADH + H+ (R01130, EC 1.1.1.205). Catalysed by IMP dehydrogenase: guaB (OZ911_05065).
- Xanthosine 5'-phosphate <=> Xanthine. Xanthosine 5'-phosphate + Diphosphate <=> Xanthine + 5-Phospho-alpha-D-ribose 1-diphosphate (R02142, EC 2.4.2.22, 2.4.2.8). Catalysed by hypoxanthine phosphoribosyltransferase: OZ911_03855; xanthine phosphoribosyltransferase: OZ911_28110.
- Xanthosine 5'-phosphate <=> Xanthosine. Xanthosine 5'-phosphate + H2O <=> Xanthosine + Orthophosphate (R02719, EC 3.1.3.5). Catalysed by 5'-nucleotidase: OZ911_17685, OZ911_23065; 5'/3'-nucleotidase: surE (OZ911_05730).
- Xanthosine <=> Xanthine. Xanthosine + Orthophosphate <=> Xanthine + alpha-D-Ribose 1-phosphate (R02297, EC 2.4.2.1). Catalysed by purine/pyrimidine-nucleoside phosphorylase: OZ911_20250.
- L-Asparagine <=> L-Aspartate. L-Asparagine + H2O <=> L-Aspartate + Ammonia (R00485, EC 3.5.1.1, 3.5.1.38). Catalysed by L-asparaginase: OZ911_02705, OZ911_22345; glutamin-(asparagin-)ase: OZ911_18460.
- Sulfate <=> Adenylyl sulfate. ATP + Sulfate <=> Diphosphate + Adenylyl sulfate (R00529, EC 2.7.7.4). Catalysed by bifunctional enzyme CysN/CysC: cysN (OZ911_23855); sulfate adenylyltransferase subunit 2: cysD (OZ911_23860).
- L-Asparagine <=> L-Aspartate. ATP + L-Aspartate + L-Glutamine + H2O <=> AMP + Diphosphate + L-Asparagine + L-Glutamate (R00578, EC 6.3.5.4). Catalysed by asparagine synthase (glutamine-hydrolysing): OZ911_06340.
- N-Acetylornithine <=> L-Ornithine. N-Acetylornithine + H2O <=> Acetate + L-Ornithine (R00669, EC 3.5.1.16). Catalysed by acetylornithine deacetylase: argE (OZ911_16015), argE (OZ911_27710).
- Ethanol <=> Acetaldehyde. Ethanol + NADP+ <=> Acetaldehyde + NADPH + H+ (R00746, EC 1.1.1.2). Catalysed by alcohol dehydrogenase (NADP+): calA (OZ911_10320).
- Ethanol <=> Acetaldehyde. Ethanol + NAD+ <=> Acetaldehyde + NADH + H+ (R00754, EC 1.1.1.1). Catalysed by S-(hydroxymethyl)glutathione dehydrogenase / alcohol dehydrogenase: OZ911_05710; alcohol dehydrogenase, propanol-preferring: adhP (OZ911_18740).
- 5-Phosphoribosylamine <=> 5-Phospho-alpha-D-ribose 1-diphosphate. 5-Phosphoribosylamine + Diphosphate + L-Glutamate <=> L-Glutamine + 5-Phospho-alpha-D-ribose 1-diphosphate + H2O (R01072, EC 2.4.2.14). Catalysed by amidophosphoribosyltransferase: purF (OZ911_07480).
- L-Leucine <=> 4-Methyl-2-oxopentanoate. L-Leucine + H2O + NAD+ <=> 4-Methyl-2-oxopentanoate + Ammonia + NADH + H+ (R01088, EC 1.4.1.9). Catalysed by leucine dehydrogenase: OZ911_24200.
- L-Leucine <=> 4-Methyl-2-oxopentanoate. L-Leucine + 2-Oxoglutarate <=> 4-Methyl-2-oxopentanoate + L-Glutamate (R01090, EC 2.6.1.42). Catalysed by branched-chain amino acid aminotransferase: OZ911_15735.
- Butanoyl-CoA <=> Crotonoyl-CoA. Butanoyl-CoA + NAD+ <=> Crotonoyl-CoA + NADH + H+ (R01171, EC 1.3.1.44). Catalysed by enoyl-[acyl-carrier protein] reductase / trans-2-enoyl-CoA reductase (NAD+): OZ911_24300.
- Butanoyl-CoA <=> Crotonoyl-CoA. Butanoyl-CoA + FAD <=> FADH2 + Crotonoyl-CoA (R01175, EC 1.3.8.1, 1.3.8.7). Catalysed by butyryl-CoA dehydrogenase: OZ911_09290; acyl-CoA dehydrogenase: OZ911_09485, OZ911_17055, OZ911_17615.
- alpha-D-Glucose <=> beta-D-Glucose (R01602, EC 5.1.3.3). Catalysed by aldose 1-epimerase: OZ911_22315.
- beta-D-Glucose <=> beta-D-Glucose 6-phosphate. ATP + beta-D-Glucose <=> ADP + beta-D-Glucose 6-phosphate (R01600, EC 2.7.1.2). Catalysed by glucokinase: OZ911_04965.
- Apo-[acyl-carrier protein] <=> Acyl-carrier protein. CoA + Apo-[acyl-carrier protein] <=> Adenosine 3',5'-bisphosphate + Acyl-carrier protein (R01625, EC 2.7.8.7). Catalysed by enterobactin synthetase component D / holo-[acyl-carrier protein] synthase: OZ911_22230.
- alpha-D-Glucose <=> alpha-D-Glucose 6-phosphate. ATP + alpha-D-Glucose <=> ADP + alpha-D-Glucose 6-phosphate (R01786, EC 2.7.1.2). Catalysed by glucokinase: OZ911_04965.
- (S)-3-Hydroxybutanoyl-CoA <=> Acetoacetyl-CoA. (S)-3-Hydroxybutanoyl-CoA + NAD+ <=> Acetoacetyl-CoA + NADH + H+ (R01975, EC 1.1.1.35). Catalysed by 3-hydroxyacyl-CoA dehydrogenase / enoyl-CoA hydratase / 3-hydroxybutyryl-CoA epimerase / enoyl-CoA isomerase: fadB (OZ911_08070).
- N-Acetylornithine <=> N-Acetyl-L-glutamate 5-semialdehyde. N-Acetylornithine + 2-Oxoglutarate <=> N-Acetyl-L-glutamate 5-semialdehyde + L-Glutamate (R02283, EC 2.6.1.11). Catalysed by acetylornithine/N-succinyldiaminopimelate aminotransferase: OZ911_01985.
- Prunasin <=> Mandelonitrile. Prunasin + H2O <=> Mandelonitrile + D-Glucose (R02558, EC 3.2.1.21). Catalysed by beta-glucosidase: bglX.
- Prunasin <=> Amygdalin. Prunasin + D-Glucose <=> Amygdalin + H2O (R02985, EC 3.2.1.21). Catalysed by beta-glucosidase: bglX.
- (S)-3-Hydroxybutanoyl-CoA <=> Crotonoyl-CoA. (S)-3-Hydroxybutanoyl-CoA <=> Crotonoyl-CoA + H2O (R03026, EC 4.2.1.17). Catalysed by enoyl-CoA hydratase: OZ911_09295, OZ911_14130, paaF (OZ911_14500); 3-hydroxyacyl-CoA dehydrogenase / enoyl-CoA hydratase / 3-hydroxybutyryl-CoA epimerase / enoyl-CoA isomerase: fadB.
- (S)-2-Methylbutanoyl-CoA <=> 2-Methylbut-2-enoyl-CoA. (S)-2-Methylbutanoyl-CoA + Acceptor <=> 2-Methylbut-2-enoyl-CoA + Reduced acceptor (R03172, EC 1.3.8.1, 1.3.8.7). Catalysed by butyryl-CoA dehydrogenase: OZ911_09290; acyl-CoA dehydrogenase: OZ911_09485, OZ911_17055, OZ911_17615.
- Links (S)-2-Methylbutanoyl-CoA and CoA. (S)-2-Methylbutanoyl-CoA + Enzyme N6-(dihydrolipoyl)lysine <=> CoA + [Dihydrolipoyllysine-residue (2-methylpropanoyl)transferase] S-(2-methylbutanoyl)dihydrolipoyllysine (R03174, EC 2.3.1.168). Catalysed by 2-oxoisovalerate dehydrogenase E2 component (dihydrolipoyl transacylase): OZ911_21050.
- 5-Phosphoribosylamine <=> 5'-Phosphoribosylglycinamide. ATP + 5-Phosphoribosylamine + Glycine <=> ADP + Orthophosphate + 5'-Phosphoribosylglycinamide (R04144, EC 6.3.4.13). Catalysed by phosphoribosylamine---glycine ligase: purD (OZ911_25770).
- 5'-Phosphoribosylglycinamide <=> 5'-Phosphoribosyl-N-formylglycinamide. 10-Formyltetrahydrofolate + 5'-Phosphoribosylglycinamide <=> Tetrahydrofolate + 5'-Phosphoribosyl-N-formylglycinamide (R04325, EC 2.1.2.2). Catalysed by phosphoribosylglycinamide formyltransferase 1: purN (OZ911_05925).
- 5'-Phosphoribosyl-N-formylglycinamide <=> 2-(Formamido)-N1-(5'-phosphoribosyl)acetamidine. ATP + 5'-Phosphoribosyl-N-formylglycinamide + L-Glutamine + H2O <=> ADP + Orthophosphate + 2-(Formamido)-N1-(5'-phosphoribosyl)acetamidine + L-Glutamate (R04463, EC 6.3.5.3). Catalysed by phosphoribosylformylglycinamidine synthase: purL (OZ911_05090).
- 2-(Formamido)-N1-(5'-phosphoribosyl)acetamidine <=> Aminoimidazole ribotide. ATP + 2-(Formamido)-N1-(5'-phosphoribosyl)acetamidine <=> ADP + Orthophosphate + Aminoimidazole ribotide (R04208, EC 6.3.3.1). Catalysed by phosphoribosylformylglycinamidine cyclo-ligase: purM (OZ911_05930).
- Aminoimidazole ribotide <=> 5-Carboxyamino-1-(5-phospho-D-ribosyl)imidazole. ATP + Aminoimidazole ribotide + HCO3- <=> ADP + Orthophosphate + 5-Carboxyamino-1-(5-phospho-D-ribosyl)imidazole (R07404, EC 6.3.4.18). Catalysed by 5-(carboxyamino)imidazole ribonucleotide synthase: OZ911_28435.
- 5-Carboxyamino-1-(5-phospho-D-ribosyl)imidazole <=> 1-(5-Phospho-D-ribosyl)-5-amino-4-imidazolecarboxylate (R07405, EC 5.4.99.18). Catalysed by 5-(carboxyamino)imidazole ribonucleotide mutase: purE (OZ911_28440).
- 1-(5-Phospho-D-ribosyl)-5-amino-4-imidazolecarboxylate <=> 1-(5'-Phosphoribosyl)-5-amino-4-(N-succinocarboxamide)-imidazole. ATP + 1-(5-Phospho-D-ribosyl)-5-amino-4-imidazolecarboxylate + L-Aspartate <=> ADP + Orthophosphate + 1-(5'-Phosphoribosyl)-5-amino-4-(N-succinocarboxamide)-imidazole (R04591, EC 6.3.2.6). Catalysed by phosphoribosylaminoimidazole-succinocarboxamide synthase: OZ911_21925.
- 1-(5'-Phosphoribosyl)-5-amino-4-(N-succinocarboxamide)-imidazole <=> 1-(5'-Phosphoribosyl)-5-amino-4-imidazolecarboxamide. 1-(5'-Phosphoribosyl)-5-amino-4-(N-succinocarboxamide)-imidazole <=> Fumarate + 1-(5'-Phosphoribosyl)-5-amino-4-imidazolecarboxamide (R04559, EC 4.3.2.2). Catalysed by adenylosuccinate lyase: purB (OZ911_19195).
- 1-(5'-Phosphoribosyl)-5-amino-4-imidazolecarboxamide <=> 1-(5'-Phosphoribosyl)-5-formamido-4-imidazolecarboxamide. 10-Formyltetrahydrofolate + 1-(5'-Phosphoribosyl)-5-amino-4-imidazolecarboxamide <=> Tetrahydrofolate + 1-(5'-Phosphoribosyl)-5-formamido-4-imidazolecarboxamide (R04560, EC 2.1.2.3). Catalysed by phosphoribosylaminoimidazolecarboxamide formyltransferase / IMP cyclohydrolase: purH.
- 5'-Phosphoribosylglycinamide <=> 5'-Phosphoribosyl-N-formylglycinamide. Formate + ATP + 5'-Phosphoribosylglycinamide <=> ADP + Orthophosphate + 5'-Phosphoribosyl-N-formylglycinamide (R06974, EC 6.3.1.21). Catalysed by phosphoribosylglycinamide formyltransferase 2: purT (OZ911_05225).
- (2S,3S)-3-Hydroxy-2-methylbutanoyl-CoA <=> 2-Methylacetoacetyl-CoA. (2S,3S)-3-Hydroxy-2-methylbutanoyl-CoA + NAD+ <=> 2-Methylacetoacetyl-CoA + NADH + H+ (R04203, EC 1.1.1.35). Catalysed by 3-hydroxyacyl-CoA dehydrogenase / enoyl-CoA hydratase / 3-hydroxybutyryl-CoA epimerase / enoyl-CoA isomerase: fadB.
- (2S,3S)-3-Hydroxy-2-methylbutanoyl-CoA <=> 2-Methylbut-2-enoyl-CoA. (2S,3S)-3-Hydroxy-2-methylbutanoyl-CoA <=> 2-Methylbut-2-enoyl-CoA + H2O (R04204, EC 4.2.1.17). Catalysed by enoyl-CoA hydratase: OZ911_09295, OZ911_14130, paaF; 3-hydroxyacyl-CoA dehydrogenase / enoyl-CoA hydratase / 3-hydroxybutyryl-CoA epimerase / enoyl-CoA isomerase: fadB.
- 2-Octaprenyl-6-methoxy-1,4-benzoquinone <=> 2-Octaprenyl-3-methyl-6-methoxy-1,4-benzoquinone. 2-Octaprenyl-6-methoxy-1,4-benzoquinone + S-Adenosyl-L-methionine <=> 2-Octaprenyl-3-methyl-6-methoxy-1,4-benzoquinone + S-Adenosyl-L-homocysteine (R04990). Catalysed by demethylmenaquinone methyltransferase / 2-methoxy-6-polyprenyl-1,4-benzoquinol methylase: ubiE.
- Ethanol <=> Acetaldehyde. Ethanol + 2 Ferricytochrome c <=> 2 Ferrocytochrome c + Acetaldehyde + 2 H+ (R05198, EC 1.1.2.8). Catalysed by alcohol dehydrogenase (cytochrome c): exaA (OZ911_11265), pedH (OZ911_11290).
- 2-Octaprenyl-3-methyl-5-hydroxy-6-methoxy-1,4-benzoquinone <=> Ubiquinone-8. 2-Octaprenyl-3-methyl-5-hydroxy-6-methoxy-1,4-benzoquinone + S-Adenosyl-L-methionine <=> Ubiquinone-8 + S-Adenosyl-L-homocysteine (R05614, EC 2.1.1.64). Catalysed by 2-polyprenyl-6-hydroxyphenyl methylase / 3-demethylubiquinone-9 3-methyltransferase: OZ911_06410.
- UDP-glucose <=> D-Glucose 1-phosphate. UTP + D-Glucose 1-phosphate <=> Diphosphate + UDP-glucose (R00289, EC 2.7.7.9). Catalysed by UTP--glucose-1-phosphate uridylyltransferase: galU (OZ911_18645).
- (S)-3-Methyl-2-oxopentanoic acid + Enzyme N6-(lipoyl)lysine <=> [Dihydrolipoyllysine-residue (2-methylpropanoyl)transferase] S-(2-methylbutanoyl)dihydrolipoyllysine + CO2 (R04225, EC 1.2.4.4). Catalysed by 2-oxoisovalerate dehydrogenase E1 component subunit alpha: OZ911_21040; 2-oxoisovalerate dehydrogenase E1 component subunit beta: OZ911_21045.
- Enzyme N6-(dihydrolipoyl)lysine + NAD+ <=> Enzyme N6-(lipoyl)lysine + NADH + H+ (R07618, EC 1.8.1.4). Catalysed by dihydrolipoyl dehydrogenase: lpdA.

## Other genes on the map
- glpE (OZ911_02180): (GenBank) thiosulfate sulfurtransferase GlpE [K02439; EC 2.8.1.1]
- plsX (OZ911_07245): (GenBank) phosphate acyltransferase PlsX [K03621; EC 2.3.1.274]
- OZ911_17465: SidA/IucD/PvdA family monooxygenase [K10531; EC 1.14.13.195, 1.14.13.196]
- OZ911_20125: SidA/IucD/PvdA family monooxygenase [K10531; EC 1.14.13.195, 1.14.13.196]
- aguB (OZ911_24315): (GenBank) N-carbamoylputrescine amidase [K12251; EC 3.5.1.53]

This pathway is Biosynthesis of secondary metabolites - Pseudomonas fortuita.
KEGG pathway pfou01110

## Modules complete in this genome
- Valine/isoleucine biosynthesis, pyruvate => valine / 2-oxobutanoate => isoleucine (M00019)
- Cysteine biosynthesis, serine => cysteine (M00021)
- Shikimate pathway, phosphoenolpyruvate + erythrose-4P => chorismate (M00022)
- Tryptophan biosynthesis, chorismate => tryptophan (M00023)
- Phenylalanine biosynthesis, chorismate => phenylpyruvate => phenylalanine (M00024)
- Riboflavin biosynthesis, plants and bacteria, GTP => riboflavin/FMN/FAD (M00125)
- Histidine biosynthesis, PRPP => histidine (M00026)
- Tyrosine biosynthesis, chorismate => arogenate => tyrosine (M00040)
- Glyoxylate cycle (M00012)
- Ubiquinone biosynthesis, prokaryotes, chorismate (+ polyprenyl-PP) => ubiquinol (M00117)
- Threonine biosynthesis, aspartate => homoserine => threonine (M00018)
- Heme biosynthesis, plants and bacteria, glutamate => heme (M00121)
- Leucine biosynthesis, 2-oxoisovalerate => 2-oxoisocaproate (M00432)
- Siroheme biosynthesis, glutamyl-tRNA => siroheme (M00846)
- dTDP-L-Rha biosynthesis, Glc-1P => dTDP-L-Rha (M00793)
